One subsystem of Ruminiclostridium_6 (cgj-tang/MAMBO_MCMC_run), a genome-scale metabolic model of an organism or community that the file does not name: 9 reactions and 2 genes.
The model file names no subsystems; reactions are grouped by the subsystem or pathway that their identifiers have in BiGG, VMH, KEGG or MetaCyc, so a group may be only a fragment of its pathway.

reaction | equation | compartment | EC | gene rule | PMID
L-Tyrosine:2-oxoglutarate aminotransferase | 2-Oxoglutarate + L-Tyrosine <-> L-Glutamate + p-hydroxyphenylpyruvate | cytosol_0 | 2.6.1.1, 2.6.1.5, 2.6.1.57 | (kb|g.2148.peg.2459) and unknown gene | -
chorismate pyruvate-lyase (4-hydroxybenzoate-forming) | Chorismate -> Pyruvate + 4-Hydroxybenzoate | cytosol_0 | 4.1.3.40 | unknown gene | -
Hydroxybenzoate octaprenyltransferase | 4-Hydroxybenzoate + Farnesylfarnesylgeraniol -> PPi + 3-Octaprenyl-4-hydroxybenzoate | cytosol_0 | 2.5.1.-, 2.5.1.39 | unknown gene | -
Octaprenyl-hydroxybenzoate decarboxylase | H+ + 3-Octaprenyl-4-hydroxybenzoate -> CO2 + 2-Octaprenylphenol | cytosol_0 | 4.1.1.- | unknown gene | -
rxn03394 | NADPH + O2 + H+ + 2-Octaprenylphenol -> H2O + NADP + 2-Octaprenyl-6-hydroxyphenol | cytosol_0 | 1.14.13.- | kb|g.2148.peg.1645 | -
2-octaprenyl-6-hydroxyphenol methylase | S-Adenosyl-L-methionine + 2-Octaprenyl-6-hydroxyphenol -> S-Adenosyl-homocysteine + H+ + 2-Octaprenyl-6-methoxyphenol | cytosol_0 | 2.1.1.222 | unknown gene | -
rxn03397_c0 | S-Adenosyl-L-methionine + 2-Octaprenyl-6-methoxy-1,4-benzoquinone -> S-Adenosyl-homocysteine + H+ + 2-Octaprenyl-3-methyl-6-methoxy-1,4-benzoquinone | cytosol_0 | 2.1.1.201 | unknown gene | -
2-Octaprenyl-3-methyl-6-methoxy-1,4-benzoquinone ,NADPH2:oxygen | NADPH + O2 + 2-Octaprenyl-3-methyl-6-methoxy-1,4-benzoquinone -> H2O + NADP + 2-Octaprenyl-3-methyl-5-hydroxy-6-methoxy-1,4-benzoquinone | cytosol_0 | 1.14.13.- | unknown gene | -
3-demethylubiquinone-9 3-o-methyltransferase | S-Adenosyl-L-methionine + 2-Octaprenyl-3-methyl-5-hydroxy-6-methoxy-1,4-benzoquinone -> S-Adenosyl-homocysteine + Ubiquinone-8 | cytosol_0 | 2.1.1.64 | unknown gene | -

Subsystem: Ubiquinone and other terpenoid-quinone biosynthesis